Pseudomonas_SEED_model (Devlin-Moyer/macaw): Synthesis and degradation of ketone bodies
Organism: Pseudomonas putida KT2440
3 reactions and 4 genes.
The model file names no subsystems; reactions are grouped by the subsystem or pathway that their identifiers have in BiGG, VMH, KEGG or MetaCyc, so a group may be only a fragment of its pathway.

- NAD + (R)-3-Hydroxybutanoate <-> NADH + H+ + Acetoacetate in the cytosol_0. 3 Hydroxybutanoate NAD plus oxidoreductase (EC 1.1.1.30), encoded by PP_3073.
- Succinyl-CoA + Acetoacetate <-> Succinate + Acetoacetyl-CoA in the cytosol_0. succinyl CoA acetoacetate CoA transferase (EC 2.8.3.5), encoded by PP_3123 or PP_3122.
- HMG-CoA <-> Acetyl-CoA + Acetoacetate in the cytosol_0. S 3 hydroxy 3 methylglutaryl CoA acetoacetate lyase acetyl CoA forming (EC 4.1.3.4), encoded by PP_3540.

Genes: PP_3123, PP_3122, PP_3073, PP_3540